One subsystem of AGORA2 Klebsiella pneumoniae subsp pneumoniae KPNIH4, a genome-scale metabolic model of Klebsiella pneumoniae subsp pneumoniae KPNIH4, version 2.01: 17 reactions and 22 genes.
Reactions are grouped by the subsystem they have in other AGORA2 strains.

1. 1-Phosphatidyl-1D-Myo-Inositol-3, 4-Bisphosphate 4-Phosphohydrolase, EC 3.1.3.66
   H2O + 1-phosphatidyl-1D-myo-inositol 3,4-bisphosphate(5-) -> 1-phosphatidyl-1D-myo-inositol 3-phosphate(3-) + phosphate  (cytoplasm)
   Genes: KPNIH4_RS09140

2. Phosphatidylinositol-3, 4, 5-Trisphosphate 3-Phosphatase, EC 3.1.3.67
   H2O + 1-phosphatidyl-1D-myo-inositol 3,4-bisphosphate(5-) -> 1-phosphatidyl-1D-myo-inositol 4-phosphate(3-) + phosphate  (cytoplasm)
   Genes: WP_004140335.1

3. ATP:1-phosphatidyl-1D-myo-inositol-4-phosphate 5-phosphotransferase
   ATP + 1-phosphatidyl-1D-myo-inositol 4-phosphate(3-) <-> ADP + H+ + phosphatidylinositol 4,5-bisphosphate  (cytoplasm)
   Genes: WP_002920267.1

4. Inositol-1, 3-Bisphosphate 3-Phosphatase, EC 3.1.3.64
   H2O + 1D-myo-Inositol 1,3-bisphosphate -> 1D-myo-inositol 1-phosphate(2-) + phosphate  (cytoplasm)
   Genes: WP_004140335.1

5. Myo-Inositol 1-Phosphatase, EC 3.1.3.25
   H2O + 1D-myo-inositol 1-phosphate(2-) -> myo-inositol + phosphate  (cytoplasm)
   Genes: KPNIH4_RS14865 or KPNIH4_RS09875 or KPNIH4_RS20020

6. inositol 2 dehydrogenase, EC 1.1.1.18
   myo-inositol + NAD+ -> 2-Inosose + H+ + NADH  (cytoplasm)
   Genes: KPNIH4_RS03520 or KPNIH4_RS03075 or WP_004152192.1

7. 2-Inosose dehydratase, EC 4.2.1.44
   2-Inosose -> D-2,3-Diketo 4-deoxy-epi-inositol + H2O  (cytoplasm)
   Genes: KPNIH4_RS11650 or KPNIH4_RS05620 or KPNIH4_RS03515

8. D-2,3-Diketo 4-deoxy-epi-inositol dehydratase, EC 3.7.1
   D-2,3-Diketo 4-deoxy-epi-inositol + H2O -> 2-deoxy-5-keto-D-gluconic acid + H+  (cytoplasm)
   Genes: KPNIH4_RS05635

9. 5-deoxy-glucuronate isomerase (EC 5.3.1.-), EC 5.3.1.30
   5-Deoxy glucuronic acid <-> 2-deoxy-5-keto-D-gluconic acid  (cytoplasm)
   Genes: WP_002886959.1 or KPNIH4_RS05105

10. 2-Deoxy-5-Keto-D-gluconate kinase, EC 2.7.1.92
   ATP + 2-deoxy-5-keto-D-gluconic acid -> ADP + 6-phosphonato-5-dehydro-2-deoxy-D-gluconate(3-) + H+  (cytoplasm)
   Genes: KPNIH4_RS05640 and (WP_002886959.1 or KPNIH4_RS05105)

11. 2-Deoxy-5-keto-D-gluconate 6-phosphate aldolase, EC 4.1.2.29
   6-phosphonato-5-dehydro-2-deoxy-D-gluconate(3-) -> Dihydroxyacetone phosphate + 3-oxopropanoate  (cytoplasm)

12. D-2,3-Dikety 4-deoxy-epi-inisitol dehydratase, EC 3.7.1.22
   D-2,3-Diketo 4-deoxy-epi-inositol + H2O -> 5-Deoxy glucuronic acid + H+  (cytoplasm)
   Genes: KPNIH4_RS05635 or KPNIH4_RS02300

13. Inositol-1, 4, 5-Trisphosphate 3-Kinase
   ATP + 1D-myo-inositol 1,4,5-trisphosphate(6-) -> ADP + H+ + 1D-myo-inositol 1,3,4,5-tetrakisphosphate(8-)  (cytoplasm)
   Genes: KPNIH4_RS16335 or WP_002898174.1

14. Inositol-3, 4-Bisphosphate 4-Phosphatase, EC 3.1.3.66
   H2O + 1D-myo-Inositol 3,4-bisphosphate -> 1D-myo-inositol 3-phosphate(2-) + phosphate  (cytoplasm)
   Genes: KPNIH4_RS09140

15. Myo-Inositol 3-Phosphatase, EC 3.1.3.25
   H2O + 1D-myo-inositol 3-phosphate(2-) -> myo-inositol + phosphate  (cytoplasm)
   Genes: KPNIH4_RS14865 or KPNIH4_RS09875 or KPNIH4_RS20020

16. Myo-Inositol 4-Phosphatase, EC 3.1.3.25
   H2O + 1D-myo-inositol 4-phosphate(2-) -> myo-inositol + phosphate  (cytoplasm)
   Genes: KPNIH4_RS20020 or KPNIH4_RS09875 or KPNIH4_RS14865

17. myo-Inositol-hexakisphosphate 6-phosphohydrolase
   H2O + myo-inositol hexakisphosphate(12-) <-> myo-inositol 1,3,4,5,6-pentakisphosphate(10-) + phosphate  (cytoplasm)
   Genes: KPNIH4_RS07745 or WP_002887797.1 or KPNIH4_RS18195

Subsystem: Inositol phosphate metabolism